700097 (SBRG/Pseudomonas_putida_GEMs): Valine, leucine and isoleucine degradation
Organism: an organism or community that the file does not name
10 reactions and 7 genes.
The model file names no subsystems; reactions are grouped by the subsystem or pathway that their identifiers have in BiGG, VMH, KEGG or MetaCyc, so a group may be only a fragment of its pathway.

1. 3 hydroxyacyl CoA dehydratase 3 hydroxyisobutyryl CoA mitochondria, EC 4.2.1.17
   2-Methylprop-2-enoyl-CoA + H2O => (S)-3-Hydroxyisobutyryl-CoA  (cytosol)

2. 2 oxoisovalerate dehydrogenase acylating 4 methyl 2 oxopentaoate, EC 1.2.1.25
   4-Methyl-2-oxopentanoate + Coenzyme A + Nicotinamide adenine dinucleotide <=> CO2 + Isovaleryl-CoA + Nicotinamide adenine dinucleotide - reduced  (cytosol)
   Genes: PP_4401 and PP_4402 and PP_4403 and PP_4404

3. 2 oxoisovalerate dehydrogenase acylating 3 methyl 2 oxobutanoate, EC 1.2.1.25
   3-Methyl-2-oxobutanoate + Coenzyme A + Nicotinamide adenine dinucleotide => CO2 + Isobutyryl-CoA + Nicotinamide adenine dinucleotide - reduced  (cytosol)
   Genes: PP_4401 and PP_4402 and PP_4403 and PP_4404

4. 2 oxoisovalerate dehydrogenase acylating 3 methyl 2 oxopentanoate, EC 1.2.1.25
   (S)-3-Methyl-2-oxopentanoate + Coenzyme A + Nicotinamide adenine dinucleotide => 2-Methylbutanoyl-CoA + CO2 + Nicotinamide adenine dinucleotide - reduced  (cytosol)
   Genes: PP_4401 and PP_4402 and PP_4403 and PP_4404

5. acyl CoA dehydrogenase 2 Methyl butanoyl CoA, EC 1.3.99.2
   2-Methylbutanoyl-CoA + Flavin adenine dinucleotide oxidized => Trans-2-Methylbut-2-enoyl-CoA + Flavin adenine dinucleotide reduced  (cytosol)

6. 2 Methylprop 2 enoyl CoA 2 Methylbut 2 enoyl CoA, EC 4.2.1.17
   Trans-2-Methylbut-2-enoyl-CoA + H2O => (S)-3-Hydroxy-2-methylbutyryl-CoA  (cytosol)

7. 3 hydroxyacyl CoA dehydrogenase 2 Methylacetoacetyl CoA, EC 1.1.1.35
   (S)-3-Hydroxy-2-methylbutyryl-CoA + Nicotinamide adenine dinucleotide <=> 2-Methyl-3-acetoacetyl-CoA + H+ + Nicotinamide adenine dinucleotide - reduced  (cytosol)

8. 2 Methylacetyl CoA thiolase, EC 2.3.1.16
   2-Methyl-3-acetoacetyl-CoA + Coenzyme A => Acetyl-CoA + Propanoyl-CoA  (cytosol)

9. methylcrotonoyl CoA carboxylase, EC 6.4.1.4
   3-Methylbut-2-enoyl-CoA + ATP + Bicarbonate => 3-Methylglutaconyl-CoA + ADP + H+ + Phosphate  (cytosol)
   Genes: mccB and mccA

10. methylglutaconyl CoA hydratase, EC 4.2.1.18
   3-Methylglutaconyl-CoA + H2O => Hydroxymethylglutaryl CoA  (cytosol)
   Genes: PP_4066
   MetaNetX MNXR100478